One subsystem of KBase model GCF_000807275.1, a genome-scale metabolic model of Frischella perrara: 14 reactions and 10 genes.
The model file names no subsystems; reactions are grouped by the subsystem or pathway that their identifiers have in BiGG, VMH, KEGG or MetaCyc, so a group may be only a fragment of its pathway.

1. acetyl-CoA:L-serine O-acetyltransferase, EC 2.3.1.30
   Acetyl-CoA + L-Serine → CoA + O-Acetyl-L-serine  (cytosol)
   Genes: FPB0191_RS11260

2. O3-acetyl-L-serine:hydrogen-sulfide 2-amino-2-carboxyethyltransferase, EC 2.5.1.47, 2.5.1.65
   H2S + O-Acetyl-L-serine → Acetate + L-Cysteine  (cytosol)
   Genes: FPB0191_RS06200

3. O-Acetyl-L-homoserine succinate-lyase (adding cysteine), EC 2.5.1.48
   L-Cysteine + O-Acetyl-L-homoserine ⇌ Acetate + H+ + Cystathionine  (cytosol)
   Genes: FPB0191_RS09885

4. L-Cysteine hydrogen-sulfide-lyase (deaminating; pyruvate-forming), EC 4.1.99.1, 4.4.1.1, 4.4.1.28
   H2O + L-Cysteine → NH3 + Pyruvate + H+ + H2S  (cytosol)
   Genes: FPB0191_RS00105

5. Methylthioadenosine methylthioribohydrolase, EC 3.2.2.16, 3.2.2.9
   H2O + 5-Methylthioadenosine ⇌ Adenine + 5-Methylthio-D-ribose  (cytosol)
   Genes: FPB0191_RS07930

6. S-Adenosyl-L-homocysteine homocysteinylribohydrolase, EC 3.2.2.9
   H2O + S-Adenosyl-homocysteine ⇌ Adenine + S-Ribosylhomocysteine  (cytosol)
   Genes: FPB0191_RS07930

7. Succinyl-CoA:L-homoserine O-succinyltransferase, EC 2.3.1.46
   Succinyl-CoA + L-Homoserine → CoA + O-Succinyl-L-homoserine  (cytosol)
   Genes: FPB0191_RS00320

8. O-Succinyl-L-homoserine succinate-lyase (deaminating; 2-oxobutanoate-forming), EC 2.5.1.48, 4.3.1.-
   H2O + O-Succinyl-L-homoserine → NH3 + Succinate + H+ + 2-Oxobutyrate  (cytosol)
   Genes: FPB0191_RS09885

9. S-Adenosyl-L-methionine:L-homocysteine S-methyltransferase, EC 2.1.1.10
   S-Adenosyl-L-methionine + Homocysteine → S-Adenosyl-homocysteine + L-Methionine + H+  (cytosol)
   Genes: FPB0191_RS04210

10. S-Adenosyl-L-homocysteine hydrolase, EC 3.3.1.1
   H2O + S-Adenosyl-homocysteine → Homocysteine + Adenosine  (cytosol)

11. 5-Methyltetrahydropteroyltri-L-glutamate:L-homocysteine S-methyltransferase, EC 2.1.1.14
   Homocysteine + 5-Methyltetrahydropteroyltri-L-glutamate ⇌ L-Methionine + Tetrahydropteroyltri-L-glutamate  (cytosol)
   Genes: FPB0191_RS11350

12. ATP:L-methionine S-adenosyltransferase, EC 2.5.1.6
   H2O + ATP + L-Methionine → Phosphate + PPi + S-Adenosyl-L-methionine + H+  (cytosol)
   Genes: FPB0191_RS10560

13. L-methionine:oxidized-thioredoxin S-oxidoreductase, EC 1.8.4.13, 1.8.4.14
   H2O + L-Methionine + trdox ⇌ L-Methionine S-oxide + trdrd  (cytosol)
   Genes: FPB0191_RS05730

14. 5-Methyltetrahydrofolate:L-homocysteine S-methyltransferase, EC 2.1.1.13
   Homocysteine + 5-Methyltetrahydrofolate → L-Methionine + Tetrahydrofolate  (cytosol)

Genes: FPB0191_RS11260, FPB0191_RS07930, FPB0191_RS04210, FPB0191_RS06200, FPB0191_RS11350, FPB0191_RS00105, FPB0191_RS10560, FPB0191_RS09885, FPB0191_RS05730, FPB0191_RS00320

Subsystem: Cysteine and methionine metabolism